# Nucleotide metabolism - Roseburia faecis
KEGG pathway rfc01232
Organism: Roseburia faecis (Prokaryotes > Bacteria > Clostridia > Roseburia)
Projected from a reference pathway through KEGG orthologs, so not all of it need apply to this organism.
Class: Pathway map

[Guanine ribonucleotide biosynthesis, IMP => GDP,GTP (module M00050, partly present)]
1) IMP => Xanthosine 5'-phosphate. IMP + NAD+ + H2O <=> Xanthosine 5'-phosphate + NADH + H+ (R01130, EC 1.1.1.205). Catalysed by IMP dehydrogenase: guaB (ACIRUI_06560).
2) Xanthosine 5'-phosphate => GMP. ATP + Xanthosine 5'-phosphate + Ammonia <=> AMP + Diphosphate + GMP (R01230, EC 6.3.5.2). Catalysed by GMP synthase (glutamine-hydrolysing): guaA (ACIRUI_09150). Alternatively: ATP + Xanthosine 5'-phosphate + L-Glutamine + H2O <=> AMP + Diphosphate + GMP + L-Glutamate (R01231, EC 6.3.5.2). Catalysed by GMP synthase (glutamine-hydrolysing): guaA.
3) GMP <=> GDP. ATP + GMP <=> ADP + GDP (R00332, EC 2.7.4.8). Catalysed by guanylate kinase: gmk (ACIRUI_03070).
4) GDP <=> GTP. Reaction R00330. No gene is listed for this step.

[Adenine ribonucleotide biosynthesis, IMP => ADP,ATP (module M00049, partly present)]
1) IMP => N6-(1,2-Dicarboxyethyl)-AMP. GTP + IMP + L-Aspartate <=> GDP + Orthophosphate + N6-(1,2-Dicarboxyethyl)-AMP (R01135, EC 6.3.4.4). Catalysed by adenylosuccinate synthase: ACIRUI_01645.
2) N6-(1,2-Dicarboxyethyl)-AMP => AMP. N6-(1,2-Dicarboxyethyl)-AMP <=> Fumarate + AMP (R01083, EC 4.3.2.2). Catalysed by adenylosuccinate lyase: purB (ACIRUI_00615).
3) AMP <=> ADP. ATP + AMP <=> 2 ADP (R00127, EC 2.7.4.3). Catalysed by adenylate kinase: ACIRUI_14760.
4) ADP <=> ATP. Reaction R00331. No gene is listed for this step.

[Pyrimidine ribonucleotide biosynthesis, UMP => UDP/UTP,CDP/CTP (module M00052, partly present)]
1) UMP <=> UDP. ATP + UMP <=> ADP + UDP (R00158, EC 2.7.4.22). Catalysed by uridylate kinase: pyrH (ACIRUI_02645).
2) UDP <=> UTP. Reaction R00156. No gene is listed for this step.
3) UTP => CTP. ATP + UTP + Ammonia <=> ADP + Orthophosphate + CTP (R00571, EC 6.3.4.2). Catalysed by CTP synthase: ACIRUI_07245. Alternatively: ATP + UTP + L-Glutamine + H2O <=> ADP + Orthophosphate + CTP + L-Glutamate (R00573, EC 6.3.4.2). Catalysed by CTP synthase: ACIRUI_07245.
4) CTP <=> CDP. Reaction R00570. No gene is listed for this step.

[Further reactions]
dUTP => dUMP. dUTP + H2O <=> dUMP + Diphosphate (R02100, EC 3.6.1.23). Catalysed by dUTP diphosphatase: ACIRUI_01575.
dUMP => dTMP. dUMP + 5,10-Methylenetetrahydrofolate <=> Dihydrofolate + dTMP (R02101, EC 2.1.1.45). Catalysed by thymidylate synthase: thyA (ACIRUI_05450).
Adenosine => Inosine. Adenosine + H2O <=> Inosine + Ammonia (R01560, EC 3.5.4.4). Catalysed by adenosine deaminase: add (ACIRUI_04970); purine-nucleoside/S-methyl-5'-thioadenosine phosphorylase / adenosine deaminase: pgeF (ACIRUI_01540).
Inosine <=> Hypoxanthine. Inosine + Orthophosphate <=> Hypoxanthine + alpha-D-Ribose 1-phosphate (R01863, EC 2.4.2.1). Catalysed by purine-nucleoside phosphorylase: ACIRUI_04550; purine-nucleoside/S-methyl-5'-thioadenosine phosphorylase / adenosine deaminase: pgeF.
Guanosine <=> Guanine. Guanosine + Orthophosphate <=> Guanine + alpha-D-Ribose 1-phosphate (R02147, EC 2.4.2.1). Catalysed by purine-nucleoside phosphorylase: ACIRUI_04550; purine-nucleoside/S-methyl-5'-thioadenosine phosphorylase / adenosine deaminase: pgeF.
Adenine <=> AMP. AMP + Diphosphate <=> Adenine + 5-Phospho-alpha-D-ribose 1-diphosphate (R00190, EC 2.4.2.7). Catalysed by adenine phosphoribosyltransferase: ACIRUI_16265.
Hypoxanthine => IMP. IMP + Diphosphate <=> Hypoxanthine + 5-Phospho-alpha-D-ribose 1-diphosphate (R01132, EC 2.4.2.8). Catalysed by hypoxanthine phosphoribosyltransferase: hpt (ACIRUI_14070).
dGTP => Deoxyguanosine. dGTP + H2O <=> Deoxyguanosine + Triphosphate (R01856, EC 3.1.5.1). Catalysed by dGTPase: ACIRUI_00200.
Deoxyguanosine <=> Guanine. Deoxyguanosine + Orthophosphate <=> Guanine + 2-Deoxy-D-ribose 1-phosphate (R01969, EC 2.4.2.1). Catalysed by purine-nucleoside phosphorylase: ACIRUI_04550.
Guanine => GMP. GMP + Diphosphate <=> Guanine + 5-Phospho-alpha-D-ribose 1-diphosphate (R01229, EC 2.4.2.22, 2.4.2.8). Catalysed by hypoxanthine phosphoribosyltransferase: hpt; xanthine phosphoribosyltransferase: ACIRUI_03435.
dGMP <=> dGDP. ATP + dGMP <=> ADP + dGDP (R02090, EC 2.7.4.8). Catalysed by guanylate kinase: gmk.
Uracil => UMP. UMP + Diphosphate <=> Uracil + 5-Phospho-alpha-D-ribose 1-diphosphate (R00966, EC 2.4.2.9). Catalysed by uracil phosphoribosyltransferase: upp (ACIRUI_14085).
Uridine => UMP. ATP + Uridine <=> ADP + UMP (R00964, EC 2.7.1.48). Catalysed by uridine kinase: ACIRUI_00220.
Uridine => UMP. GTP + Uridine <=> GDP + UMP (R00968, EC 2.7.1.48). Catalysed by uridine kinase: ACIRUI_00220.
Uridine <=> Uracil. Uridine + Orthophosphate <=> Uracil + alpha-D-Ribose 1-phosphate (R01876, EC 2.4.2.3). Catalysed by uridine phosphorylase: udp (ACIRUI_04985).
Cytidine => CMP. ATP + Cytidine <=> ADP + CMP (R00513, EC 2.7.1.48). Catalysed by uridine kinase: ACIRUI_00220.
CMP <=> CDP. ATP + CMP <=> ADP + CDP (R00512, EC 2.7.4.25). Catalysed by CMP/dCMP kinase: cmk (ACIRUI_02885).
Cytidine => CMP. GTP + Cytidine <=> GDP + CMP (R00517, EC 2.7.1.48). Catalysed by uridine kinase: ACIRUI_00220.
Cytidine => Uridine. Cytidine + H2O <=> Uridine + Ammonia (R01878, EC 3.5.4.5). Catalysed by cytidine deaminase: ACIRUI_04980.
dCMP => dUMP. dCMP + H2O <=> dUMP + Ammonia (R01663, EC 3.5.4.12). Catalysed by dCMP deaminase: ACIRUI_14080.
dCMP <=> dCDP. ATP + dCMP <=> ADP + dCDP (R01665, EC 2.7.4.25). Catalysed by CMP/dCMP kinase: cmk.
Deoxycytidine => Deoxyuridine. Deoxycytidine + H2O <=> Deoxyuridine + Ammonia (R02485, EC 3.5.4.5). Catalysed by cytidine deaminase: ACIRUI_04980.
dTTP => dTMP. dTTP + H2O <=> dTMP + Diphosphate (R11323, EC 3.6.1.-). Catalysed by nucleoside triphosphate pyrophosphatase: ACIRUI_05350.
Adenosine <=> Adenine. Adenosine + Orthophosphate <=> Adenine + alpha-D-Ribose 1-phosphate (R01561, EC 2.4.2.1). Catalysed by purine-nucleoside phosphorylase: ACIRUI_04550; purine-nucleoside/S-methyl-5'-thioadenosine phosphorylase / adenosine deaminase: pgeF.
Xanthine => Xanthosine 5'-phosphate. Xanthosine 5'-phosphate + Diphosphate <=> Xanthine + 5-Phospho-alpha-D-ribose 1-diphosphate (R02142, EC 2.4.2.22, 2.4.2.8). Catalysed by hypoxanthine phosphoribosyltransferase: hpt; xanthine phosphoribosyltransferase: ACIRUI_03435.
Xanthosine <=> Xanthine. Xanthosine + Orthophosphate <=> Xanthine + alpha-D-Ribose 1-phosphate (R02297, EC 2.4.2.1). Catalysed by purine-nucleoside phosphorylase: ACIRUI_04550.
ATP => dATP. ATP + Formate <=> dATP + CO2 + H2O (R11634, EC 1.1.98.6). Catalysed by ribonucleoside-triphosphate reductase (formate): nrdD (ACIRUI_00745).
GTP => dGTP. GTP + Formate <=> dGTP + CO2 + H2O (R11633, EC 1.1.98.6). Catalysed by ribonucleoside-triphosphate reductase (formate): nrdD.
UTP => UMP. UTP + H2O <=> UMP + Diphosphate (R00662, EC 3.6.1.-). Catalysed by nucleoside triphosphate pyrophosphatase: ACIRUI_05350.
UTP => dUTP. UTP + Formate <=> dUTP + CO2 + H2O (R11635, EC 1.1.98.6). Catalysed by ribonucleoside-triphosphate reductase (formate): nrdD.
CTP => CMP. CTP + H2O <=> CMP + Diphosphate (R00515, EC 3.6.1.-). Catalysed by nucleoside triphosphate pyrophosphatase: ACIRUI_05350.
CTP => dCTP. CTP + Formate <=> dCTP + CO2 + H2O (R11636, EC 1.1.98.6). Catalysed by ribonucleoside-triphosphate reductase (formate): nrdD.
XTP => Xanthosine 5'-phosphate. XTP + H2O <=> Xanthosine 5'-phosphate + Diphosphate (R02720, EC 3.6.1.66). Catalysed by XTP/dITP diphosphohydrolase: ACIRUI_15500.
dITP => 2'-Deoxyinosine 5'-phosphate. dITP + H2O <=> 2'-Deoxyinosine 5'-phosphate + Diphosphate (R03531, EC 3.6.1.66). Catalysed by XTP/dITP diphosphohydrolase: ACIRUI_15500.
Deoxyinosine <=> Hypoxanthine. Deoxyinosine + Orthophosphate <=> Hypoxanthine + 2-Deoxy-D-ribose 1-phosphate (R02748, EC 2.4.2.1). Catalysed by purine-nucleoside phosphorylase: ACIRUI_04550.
dAMP <=> dADP. ATP + dAMP <=> ADP + dADP (R01547, EC 2.7.4.3). Catalysed by adenylate kinase: ACIRUI_14760.
Deoxyadenosine => Deoxyinosine. Deoxyadenosine + H2O <=> Deoxyinosine + Ammonia (R02556, EC 3.5.4.4). Catalysed by adenosine deaminase: add.
Deoxyadenosine <=> Adenine. Deoxyadenosine + Orthophosphate <=> Adenine + 2-Deoxy-D-ribose 1-phosphate (R02557, EC 2.4.2.1). Catalysed by purine-nucleoside phosphorylase: ACIRUI_04550.
